One subsystem of SRR9220002.asm1 (Gibbons-Lab/2021_microbiome_course_data), a genome-scale metabolic model of an organism or community that the file does not name: 199 reactions and 107 genes (part 1 of 2).
The model file names no subsystems; reactions are grouped by the subsystem or pathway that their identifiers have in BiGG, VMH, KEGG or MetaCyc, so a group may be only a fragment of its pathway.

reaction | equation | compartment | EC | gene rule | PMID
1,2 diacylglycerol transport via flipping (periplasm to cytoplasm, n-C14:0) | 1,2-Diacyl-sn-glycerol (ditetradecanoyl, n-C14:0) [periplasm] → 1,2-Diacyl-sn-glycerol (ditetradecanoyl, n-C14:0) [cytosol] | several | - | - | -
1,2 diacylglycerol transport via flipping (periplasm to cytoplasm, n-C14:1) | 1,2-Diacyl-sn-glycerol (ditetradec-7-enoyl, n-C14:1) [periplasm] → 1,2-Diacyl-sn-glycerol (ditetradec-7-enoyl, n-C14:1) [cytosol] | several | - | - | -
1,2 diacylglycerol transport via flipping (periplasm to cytoplasm, n-C16:0) | 1,2-Diacyl-sn-glycerol (dihexadecanoyl, n-C16:0) [periplasm] → 1,2-Diacyl-sn-glycerol (dihexadecanoyl, n-C16:0) [cytosol] | several | - | - | -
1,2 diacylglycerol transport via flipping (periplasm to cytoplasm, n-C16:1) | 1,2-Diacyl-sn-glycerol (dihexadec-9-enoyl, n-C16:1) [periplasm] → 1,2-Diacyl-sn-glycerol (dihexadec-9-enoyl, n-C16:1) [cytosol] | several | - | - | -
1,2 diacylglycerol transport via flipping (periplasm to cytoplasm, n-C18:0) | 1,2-Diacyl-sn-glycerol (dioctadecanoyl, n-C18:0) [periplasm] → 1,2-Diacyl-sn-glycerol (dioctadecanoyl, n-C18:0) [cytosol] | several | - | - | -
1,2 diacylglycerol transport via flipping (periplasm to cytoplasm, n-C18:1) | 1,2-Diacyl-sn-glycerol (dioctadec-11-enoyl, n-C18:1) [periplasm] → 1,2-Diacyl-sn-glycerol (dioctadec-11-enoyl, n-C18:1) [cytosol] | several | - | - | -
2 5 diketo D gluconate transport via proton symport  reversible  periplasm | 2,5-diketo-D-gluconate [periplasm] + H+ [periplasm] → 2,5-diketo-D-gluconate [cytosol] + H+ [cytosol] | several | - | - | -
2-Acyl-sn-glycero-3-phosphoethanolamine (n-C12:0) transporter via facilitated diffusion (periplasm) | 2-Acyl-sn-glycero-3-phosphoethanolamine (n-C12:0) [periplasm] → 2-Acyl-sn-glycero-3-phosphoethanolamine (n-C12:0) [cytosol] | several | - | - | -
2-Acyl-sn-glycero-3-phosphoethanolamine (n-C14:0) transporter via facilitated diffusion (periplasm) | 2-Acyl-sn-glycero-3-phosphoethanolamine (n-C14:0) [periplasm] → 2-Acyl-sn-glycero-3-phosphoethanolamine (n-C14:0) [cytosol] | several | - | - | -
2-Acyl-sn-glycero-3-phosphoethanolamine (n-C14:1) transporter via facilitated diffusion (periplasm) | 2-Acyl-sn-glycero-3-phosphoethanolamine (n-C14:1) [periplasm] → 2-Acyl-sn-glycero-3-phosphoethanolamine (n-C14:1) [cytosol] | several | - | - | -
2-Acyl-sn-glycero-3-phosphoethanolamine (n-C16:0) transporter via facilitated diffusion (periplasm) | 2-Acyl-sn-glycero-3-phosphoethanolamine (n-C16:0) [periplasm] → 2-Acyl-sn-glycero-3-phosphoethanolamine (n-C16:0) [cytosol] | several | - | - | -
2-Acyl-sn-glycero-3-phosphoethanolamine (n-C16:1) transporter via facilitated diffusion (periplasm) | 2-Acyl-sn-glycero-3-phosphoethanolamine (n-C16:1) [periplasm] → 2-Acyl-sn-glycero-3-phosphoethanolamine (n-C16:1) [cytosol] | several | - | - | -
2-Acyl-sn-glycero-3-phosphoethanolamine (n-C18:0) transporter via facilitated diffusion (periplasm) | 2-Acyl-sn-glycero-3-phosphoethanolamine (n-C18:0) [periplasm] → 2-Acyl-sn-glycero-3-phosphoethanolamine (n-C18:0) [cytosol] | several | - | - | -
2-Acyl-sn-glycero-3-phosphoethanolamine (n-C18:1) transporter via facilitated diffusion (periplasm) | 2-Acyl-sn-glycero-3-phosphoethanolamine (n-C18:1) [periplasm] → 2-Acyl-sn-glycero-3-phosphoethanolamine (n-C18:1) [cytosol] | several | - | - | -
2-Acyl-sn-glycero-3-phosphoglycerol (n-C12:0) transporter via facilitated diffusion (periplasm) | 2-Acyl-sn-glycero-3-phosphoglycerol (n-C12:0) [periplasm] → 2-Acyl-sn-glycero-3-phosphoglycerol (n-C12:0) [cytosol] | several | - | - | -
2-Acyl-sn-glycero-3-phosphoglycerol (n-C14:0) transporter via facilitated diffusion (periplasm) | 2-Acyl-sn-glycero-3-phosphoglycerol (n-C14:0) [periplasm] → 2-Acyl-sn-glycero-3-phosphoglycerol (n-C14:0) [cytosol] | several | - | - | -
2-Acyl-sn-glycero-3-phosphoglycerol (n-C14:1) transporter via facilitated diffusion (periplasm) | 2-Acyl-sn-glycero-3-phosphoglycerol (n-C14:1) [periplasm] → 2-Acyl-sn-glycero-3-phosphoglycerol (n-C14:1) [cytosol] | several | - | - | -
2-Acyl-sn-glycero-3-phosphoglycerol (n-C16:0) transporter via facilitated diffusion (periplasm) | 2-Acyl-sn-glycero-3-phosphoglycerol (n-C16:0) [periplasm] → 2-Acyl-sn-glycero-3-phosphoglycerol (n-C16:0) [cytosol] | several | - | - | -
2-Acyl-sn-glycero-3-phosphoglycerol (n-C16:1) transporter via facilitated diffusion (periplasm) | 2-Acyl-sn-glycero-3-phosphoglycerol (n-C16:1) [periplasm] → 2-Acyl-sn-glycero-3-phosphoglycerol (n-C16:1) [cytosol] | several | - | - | -
2-Acyl-sn-glycero-3-phosphoglycerol (n-C18:0) transporter via facilitated diffusion (periplasm) | 2-Acyl-sn-glycero-3-phosphoglycerol (n-C18:0) [periplasm] → 2-Acyl-sn-glycero-3-phosphoglycerol (n-C18:0) [cytosol] | several | - | - | -
2-Acyl-sn-glycero-3-phosphoglycerol (n-C18:1) transporter via facilitated diffusion (periplasm) | 2-Acyl-sn-glycero-3-phosphoglycerol (n-C18:1) [periplasm] → 2-Acyl-sn-glycero-3-phosphoglycerol (n-C18:1) [cytosol] | several | - | - | -
2 ketogluconate transporter | 2-Dehydro-D-gluconate [periplasm] + H+ [periplasm] → 2-Dehydro-D-gluconate [cytosol] + H+ [cytosol] | several | - | - | -
3OXOADPt LPAREN pp RPAREN | 3-Oxoadipate [periplasm] + H+ [periplasm] → 3-Oxoadipate [cytosol] + H+ [cytosol] | several | - | k141_28_119 | -
3,4DHBZ1t LPAREN pp RPAREN | 3,4-Dihydroxybenzoate [periplasm] + H+ [periplasm] → 3,4-Dihydroxybenzoate [cytosol] + H+ [cytosol] | several | - | k141_20_78 | -
4 Oxopentanoate transport via Na symport | 4 Oxopentanoate [periplasm] + Sodium [periplasm] → 4 Oxopentanoate [cytosol] + Sodium [cytosol] | several | - | - | -
4-aminobutyrate transport in via proton symport (periplasm) | 4-Aminobutanoate [periplasm] + H+ [periplasm] → 4-Aminobutanoate [cytosol] + H+ [cytosol] | several | - | k141_5_236 | -
N-Acetyl-D-glucosamine transport via PEP:Pyr PTS  (periplasm) | N-Acetyl-D-glucosamine [periplasm] + Phosphoenolpyruvate [cytosol] → N-Acetyl-D-glucosamine 6-phosphate [cytosol] + Pyruvate [cytosol] | several | - | k141_5_108 or k141_5_307 or (k141_5_108 and k141_5_307) | -
Adenine transport via proton symport (reversible) (periplasm) | Adenine [periplasm] + H+ [periplasm] → Adenine [cytosol] + H+ [cytosol] | several | - | k141_28_260 or k141_5_222 | -
Adenosine transport in via proton symport (periplasm) | Adenosine [periplasm] + H+ [periplasm] → Adenosine [cytosol] + H+ [cytosol] | several | - | - | -
2-oxoglutarate reversible transport via symport (periplasm) | 2-Oxoglutarate [periplasm] + H+ [periplasm] → 2-Oxoglutarate [cytosol] + H+ [cytosol] | several | - | k141_28_119 | -
D-alanyl-D-alanine (DalaDala) transport via ABC system (periplasm) | D-Alanyl-D-alanine [periplasm] + ATP [cytosol] + H2O [cytosol] → ADP [cytosol] + D-Alanyl-D-alanine [cytosol] + H+ [cytosol] + Phosphate [cytosol] | several | - | (k141_20_86 and k141_28_13 and k141_28_14) or (k141_15_35 and k141_20_57 and k141_20_88 and k141_20_89) or (k141_20_57 and k141_20_59 and k141_20_89 and k141_28_13) or (k141_20_57 and k141_20_88 and k141_20_89 and k141_28_14) or (k141_15_35 and k141_20_57 and k141_20_59 and k141_20_88 and k141_20_89) or (k141_16_41 and k141_20_57 and k141_20_88 and k141_20_89 and k141_28_14) | -
L-alanine transport via ABC system (periplasm) | L-Alanine [periplasm] + ATP [cytosol] + H2O [cytosol] → ADP [cytosol] + L-Alanine [cytosol] + H+ [cytosol] + Phosphate [cytosol] | several | - | (k141_7_29 and k141_7_30 and k141_7_31 and k141_7_32) or (k141_21_90 and k141_21_91 and k141_21_92 and k141_21_93 and k141_21_94) | -
L-alanine transport in via proton symport (periplasm) | L-Alanine [periplasm] + H+ [periplasm] → L-Alanine [cytosol] + H+ [cytosol] | several | - | k141_5_6 | -
L-arginine transport via ABC system (periplasm) | L-Arginine [periplasm] + ATP [cytosol] + H2O [cytosol] → ADP [cytosol] + L-Arginine [cytosol] + H+ [cytosol] + Phosphate [cytosol] | several | 3.6.3.21 | k141_28_129 or k141_28_174 or k141_7_7 or (k141_19_37 and k141_28_129) or (k141_28_124 and k141_28_125) or (k141_7_6 and k141_7_7) or (k141_19_37 and k141_28_235 and k141_7_7) or (k141_28_126 and k141_28_31 and k141_7_7) or (k141_28_129 and k141_28_235 and k141_5_21) or (k141_28_129 and k141_28_236 and k141_7_6) or (k141_28_129 and k141_7_6 and k141_7_8) | -
L lysine transport in via proton symport  periplasm | L-Arginine [periplasm] + H+ [periplasm] → L-Arginine [cytosol] + H+ [cytosol] | several | - | k141_16_14 | -
L-asparagine reversible transport via proton symport (periplasm) | L-Asparagine [periplasm] + H+ [periplasm] → L-Asparagine [cytosol] + H+ [cytosol] | several | - | k141_21_78 | -
L-aspartate transport via ABC system (periplasm) | L-Aspartate [periplasm] + ATP [cytosol] + H2O [cytosol] → ADP [cytosol] + L-Aspartate [cytosol] + H+ [cytosol] + Phosphate [cytosol] | several | 3.6.3.21 | (k141_28_126 and k141_28_128) or (k141_28_126 and k141_28_30) or (k141_28_126 and k141_28_31 and k141_7_7) | -
Beta-alanine transport in via proton symport (periplasm) | Beta-Alanine [periplasm] + H+ [periplasm] → Beta-Alanine [cytosol] + H+ [cytosol] | several | - | k141_5_6 | -
Bicarbonate transport via ABC system (periplasm) | ATP [cytosol] + H2O [cytosol] + Bicarbonate [periplasm] → ADP [cytosol] + H+ [cytosol] + Bicarbonate [cytosol] + Phosphate [cytosol] | several | - | k141_28_265 | -
Benzyl alcohol transport in via proton symport (periplasm) | Benzyl alcohol [periplasm] + H+ [periplasm] → Benzyl alcohol [cytosol] + H+ [cytosol] | several | - | - | -
Calcium transport via ABC system (periplasm) | ATP [cytosol] + Calcium [periplasm] + H2O [cytosol] → ADP [cytosol] + Calcium [cytosol] + H+ [cytosol] + Phosphate [cytosol] | several | 3.6.3.8 | k141_19_2 or k141_20_95 | -
Cellobiose transport via PEPPyr PTS | Cellobiose [extracellular space] + Phosphoenolpyruvate [cytosol] → 6-Phospho-beta-D-glucosyl-(1,4)-D-glucose [cytosol] + Pyruvate [cytosol] | several | - | k141_5_108 or (k141_28_541 and k141_5_108) | -
L-Cysteinylglycine (Cys-Gly) transport via ABC system (periplasm) | ATP [cytosol] + Cys Gly [periplasm] + H2O [cytosol] → ADP [cytosol] + Cys Gly [cytosol] + H+ [cytosol] + Phosphate [cytosol] | several | - | (k141_15_35 and k141_20_57 and k141_20_88 and k141_20_89) or (k141_20_57 and k141_20_59 and k141_20_89 and k141_28_13) or (k141_20_57 and k141_20_88 and k141_20_89 and k141_28_14) or (k141_15_35 and k141_20_57 and k141_20_59 and k141_20_88 and k141_20_89) or (k141_16_41 and k141_20_57 and k141_20_88 and k141_20_89 and k141_28_14) | -
Chitobiose transport via PEP:Pyr PTS (periplasm) | N,N'-diacetylchitobiose [periplasm] + Phosphoenolpyruvate [cytosol] → Diacetylchitobiose-6-phosphate [cytosol] + Pyruvate [cytosol] | several | - | k141_5_108 or (k141_28_541 and k141_5_108) | -
Citrate proton symport periplasm | Citrate [periplasm] + H+ [periplasm] → Citrate [cytosol] + H+ [cytosol] | several | - | k141_28_119 | -
Chloramphenicol transport via diffusion  periplasm to cytosol | Chloramphenicol [periplasm] → Chloramphenicol [cytosol] | several | - | - | -
CO2 transporter via diffusion (periplasm) | CO2 [periplasm] ⇌ CO2 [cytosol] | several | - | none (spontaneous) | -
Creatine transport via proton symport  reversible  periplasm | Creatine cytosol [periplasm] + H+ [periplasm] → Creatine cytosol [cytosol] + H+ [cytosol] | several | - | k141_28_119 | -
L-carnitine transport via ABC system (periplasm) | ATP [cytosol] + L-Carnitine [periplasm] + H2O [cytosol] → ADP [cytosol] + L-Carnitine [cytosol] + H+ [cytosol] + Phosphate [cytosol] | several | - | k141_20_183 or k141_28_36 or (k141_12_10 and k141_20_183) | -
L-carnitine outward transport (H+ antiport) | L-Carnitine [periplasm] + H+ [periplasm] → L-Carnitine [cytosol] + H+ [cytosol] | several | - | k141_28_119 | -
Cretinine transport via proton symport  reversible  periplasm | Creatinine [periplasm] + H+ [periplasm] → Creatinine [cytosol] + H+ [cytosol] | several | - | - | -
Crotonobetaine transport via ABC system (periplasm) | ATP [cytosol] + Crotonobetaine [periplasm] + H2O [cytosol] → ADP [cytosol] + Crotonobetaine [cytosol] + H+ [cytosol] + Phosphate [cytosol] | several | - | k141_20_183 or k141_28_36 or (k141_12_10 and k141_20_183) | -
Cronobetaine outward transport (H+ antiport) | Crotonobetaine [periplasm] + H+ [periplasm] ⇌ Crotonobetaine [cytosol] + H+ [cytosol] | several | - | k141_28_119 | -
Copper transport via ABC system (periplasm) | ATP [cytosol] + Copper [periplasm] + H2O [cytosol] → ADP [cytosol] + Copper [cytosol] + H+ [cytosol] + Phosphate [cytosol] | several | 3.6.3.4 | k141_10_22 or k141_28_222 | -
Cytidine transport in via proton symport (periplasm) | Cytidine [periplasm] + H+ [periplasm] → Cytidine [cytosol] + H+ [cytosol] | several | - | - | -
Co transport via diffusion (periplasm to cytosol) | Carbon monoxide [periplasm] ⇌ Carbon monoxide [cytosol] | several | - | none (spontaneous) | -
D-alanine transport via ABC peptide transporter | D-Alanine [periplasm] + ATP [cytosol] + H2O [cytosol] → ADP [cytosol] + D-Alanine [cytosol] + H+ [cytosol] + Phosphate [cytosol] | several | - | k141_7_29 and k141_7_30 and k141_7_31 and k141_7_32 | -
D-alanine transport in via proton symport (periplasm) | D-Alanine [periplasm] + H+ [periplasm] → D-Alanine [cytosol] + H+ [cytosol] | several | - | k141_5_6 | -
D-serine transport in via proton symport (periplasm) | H+ [periplasm] + D-Serine [periplasm] → H+ [cytosol] + D-Serine [cytosol] | several | - | k141_5_6 | -
1-deoxy-d-xyluose transport | 1-deoxy-D-xylulose [periplasm] + H+ [periplasm] → 1-deoxy-D-xylulose [cytosol] + H+ [cytosol] | several | - | - | -
Ethanolamine transport in via proton symport | Ethanolamine [periplasm] + H+ [periplasm] → Ethanolamine [cytosol] + H+ [cytosol] | several | - | k141_5_316 | -
Formaldehyde transport via diffusion (periplasm) | Formaldehyde [periplasm] ⇌ Formaldehyde [cytosol] | several | - | none (spontaneous) | -
Enterochelin transport2 via ABC system periplasm | ATP [cytosol] + Enterochelin [cytosol] + H2O [cytosol] → ADP [cytosol] + Enterochelin [periplasm] + H+ [cytosol] + Phosphate [cytosol] | several | - | k141_22_14 | -
Fructose transport via PEP:Pyr PTS (f6p generating) (periplasm) | D-Fructose [periplasm] + Phosphoenolpyruvate [cytosol] → D-Fructose 6-phosphate [cytosol] + Pyruvate [cytosol] | several | - | k141_5_108 | -
D-fructose transport via PEP:Pyr PTS (periplasm) | D-Fructose [periplasm] + Phosphoenolpyruvate [cytosol] → D-Fructose 1-phosphate [cytosol] + Pyruvate [cytosol] | several | - | k141_5_108 | -
Sn-glycerol-3-phosphocholine transport via ABC system (periplasm) | ATP [cytosol] + Sn-Glycero-3-phosphocholine [periplasm] + H2O [cytosol] → ADP [cytosol] + Sn-Glycero-3-phosphocholine [cytosol] + H+ [cytosol] + Phosphate [cytosol] | several | - | (k141_19_22 and k141_28_543 and k141_2_36) or (k141_19_22 and k141_5_97 and k141_9_12) | -
Sn-glycerol-3-phosphoethanolamine transport via ABC system (periplasm) | ATP [cytosol] + Sn-Glycero-3-phosphoethanolamine [periplasm] + H2O [cytosol] → ADP [cytosol] + Sn-Glycero-3-phosphoethanolamine [cytosol] + H+ [cytosol] + Phosphate [cytosol] | several | - | (k141_19_22 and k141_28_543 and k141_2_36) or (k141_19_22 and k141_5_97 and k141_9_12) | -
Sn-glycerol-3-phosphoglycerol transport via ABC system (periplasm) | ATP [cytosol] + Glycerophosphoglycerol [periplasm] + H2O [cytosol] → ADP [cytosol] + Glycerophosphoglycerol [cytosol] + H+ [cytosol] + Phosphate [cytosol] | several | - | (k141_19_22 and k141_28_543 and k141_2_36) or (k141_19_22 and k141_5_97 and k141_9_12) | -
Sn-glycerol-3-phosphoethanolamine transport via ABC system (periplasm) | ATP [cytosol] + Sn-Glycero-3-phospho-1-inositol [periplasm] + H2O [cytosol] → ADP [cytosol] + Sn-Glycero-3-phospho-1-inositol [cytosol] + H+ [cytosol] + Phosphate [cytosol] | several | - | (k141_19_22 and k141_28_543 and k141_2_36) or (k141_19_22 and k141_5_97 and k141_9_12) | -
D-glucose transport via ABC system (periplasm) | ATP [cytosol] + D-Glucose [periplasm] + H2O [cytosol] → ADP [cytosol] + D-Glucose [cytosol] + H+ [cytosol] + Phosphate [cytosol] | several | 3.6.3.17 | k141_19_11 and k141_19_22 and k141_27_3 and k141_7_44 | -
D-glucose transport via PEP:Pyr PTS (periplasm) | D-Glucose [periplasm] + Phosphoenolpyruvate [cytosol] → D-Glucose 6-phosphate [cytosol] + Pyruvate [cytosol] | several | - | k141_5_108 | -
L-glutamine transport via ABC system (periplasm) | ATP [cytosol] + L-Glutamine [periplasm] + H2O [cytosol] → ADP [cytosol] + L-Glutamine [cytosol] + H+ [cytosol] + Phosphate [cytosol] | several | 3.6.3.21 | (k141_28_124 and k141_28_125) or (k141_28_124 and k141_28_126) or (k141_28_124 and k141_7_6) | -
Glutarate reversible transport via symport  periplasm | Glutarate [periplasm] + H+ [periplasm] → Glutarate [cytosol] + H+ [cytosol] | several | - | k141_28_119 | -
L-glutamate transport via ABC system (periplasm) | ATP [cytosol] + L-Glutamate [periplasm] + H2O [cytosol] → ADP [cytosol] + L-Glutamate [cytosol] + H+ [cytosol] + Phosphate [cytosol] | several | 3.6.3.21 | (k141_28_126 and k141_28_128) or (k141_28_126 and k141_28_30) or (k141_28_126 and k141_28_31 and k141_7_7) | -
Glyceraldehyde facilitated diffusion (periplasm) | D-Glyceraldehyde [periplasm] ⇌ D-Glyceraldehyde [cytosol] | several | - | k141_16_65 | -
Sn-Glycerol 3-phosphate transport via ABC system (periplasm) | ATP [cytosol] + Glycerol 3-phosphate [periplasm] + H2O [cytosol] → ADP [cytosol] + Glycerol 3-phosphate [cytosol] + H+ [cytosol] + Phosphate [cytosol] | several | 3.6.3.20 | (k141_19_22 and k141_28_543 and k141_2_36) or (k141_19_22 and k141_5_97 and k141_9_12) | -
Glycerol transport via channel (periplasm) | Glycerol [cytosol] ⇌ Glycerol [periplasm] | several | - | k141_16_65 (can also be spontaneous) | -
Guanosine transport in via proton symport (periplasm) | Guanosine [periplasm] + H+ [periplasm] → Guanosine [cytosol] + H+ [cytosol] | several | - | - | -
Guanine transport in via proton symport (periplasm) | Guanine [periplasm] + H+ [periplasm] → Guanine [cytosol] + H+ [cytosol] | several | - | k141_28_260 or k141_5_222 | -
Guanine transport via diffusion (periplasm) | Guanine [periplasm] ⇌ Guanine [cytosol] | several | - | k141_5_222 | -
H2O transport via diffusion (periplasm) | H2O [periplasm] ⇌ H2O [cytosol] | several | - | k141_16_65 (can also be spontaneous) | -
Hydrogen transport diffusion (periplasm) | Hydrogen [periplasm] ⇌ Hydrogen [cytosol] | several | - | none (spontaneous) | -
Mercury  Hg2  transport via diffusion  periplasm to cytoplasm | Mercury charged 2 [periplasm] → Mercury charged 2 [cytosol] | several | - | - | -
L-histidine transport via ABC system (periplasm) | ATP [cytosol] + H2O [cytosol] + L-Histidine [periplasm] → ADP [cytosol] + H+ [cytosol] + L-Histidine [cytosol] + Phosphate [cytosol] | several | 3.6.3.21 | k141_28_174 or (k141_28_127 and k141_28_129) or (k141_28_129 and k141_7_6) or (k141_28_126 and k141_28_31 and k141_7_7) or (k141_28_129 and k141_28_236 and k141_7_6) or (k141_21_90 and k141_21_91 and k141_21_92 and k141_21_93 and k141_21_94) | -
L-histidine reversible transport via proton symport (periplasm) | H+ [periplasm] + L-Histidine [periplasm] → H+ [cytosol] + L-Histidine [cytosol] | several | - | k141_21_118 | -
Hypoxanthine transport in via proton symport (periplasm) | H+ [periplasm] + Hypoxanthine [periplasm] → H+ [cytosol] + Hypoxanthine [cytosol] | several | - | k141_5_222 | -
Hypoxanthine transport (periplasm) | Hypoxanthine [periplasm] ⇌ Hypoxanthine [cytosol] | several | - | k141_5_222 | -
L-isoleucine transport via ABC system (periplasm) | ATP [cytosol] + H2O [cytosol] + L-Isoleucine [periplasm] → ADP [cytosol] + H+ [cytosol] + L-Isoleucine [cytosol] + Phosphate [cytosol] | several | - | (k141_28_126 and k141_28_31 and k141_7_7) or (k141_7_29 and k141_7_30 and k141_7_31 and k141_7_32) | -
L-leucine transport via ABC system (periplasm) | ATP [cytosol] + H2O [cytosol] + L-Leucine [periplasm] → ADP [cytosol] + H+ [cytosol] + L-Leucine [cytosol] + Phosphate [cytosol] | several | - | (k141_28_126 and k141_28_31 and k141_7_7) or (k141_7_29 and k141_7_30 and k141_7_31 and k141_7_32) or (k141_21_90 and k141_21_91 and k141_21_92 and k141_21_93 and k141_21_94) | -
L-lysine transport via ABC system (periplasm) | ATP [cytosol] + H2O [cytosol] + L-Lysine [periplasm] → ADP [cytosol] + H+ [cytosol] + L-Lysine [cytosol] + Phosphate [cytosol] | several | 3.6.3.21 | k141_28_129 or k141_28_174 or (k141_28_124 and k141_28_125) or (k141_28_126 and k141_28_236) or (k141_7_6 and k141_7_7) or (k141_28_129 and k141_28_236 and k141_7_6) or (k141_28_129 and k141_7_6 and k141_7_8) or (k141_28_125 and k141_28_129 and k141_28_236 and k141_28_33) | -
L-lysine transport in via proton symport (periplasm) | H+ [periplasm] + L-Lysine [periplasm] → H+ [cytosol] + L-Lysine [cytosol] | several | - | k141_16_14 | -
Maltohexaose transport via ABC system (periplasm) | ATP [cytosol] + H2O [cytosol] + Maltohexaose [periplasm] → ADP [cytosol] + H+ [cytosol] + Maltohexaose [cytosol] + Phosphate [cytosol] | several | - | k141_19_22 or (k141_12_17 and k141_19_22) or (k141_19_22 and k141_5_97) | -
Maltose transport via ABC system (periplasm) | ATP [cytosol] + H2O [cytosol] + Maltose [periplasm] → ADP [cytosol] + H+ [cytosol] + Maltose [cytosol] + Phosphate [cytosol] | several | 3.6.3.19 | k141_19_22 or (k141_12_17 and k141_19_22) or (k141_19_22 and k141_5_97) | -
Maltose transport via PEP:Pyr PTS (periplasm) | Maltose [periplasm] + Phosphoenolpyruvate [cytosol] → Maltose 6'-phosphate [cytosol] + Pyruvate [cytosol] | several | - | k141_5_108 | -
D-mannose transport via PEP:Pyr PTS (periplasm) | D-Mannose [periplasm] + Phosphoenolpyruvate [cytosol] → D-Mannose 6-phosphate [cytosol] + Pyruvate [cytosol] | several | - | k141_5_108 | -
Cytosine transport in via proton symport  periplasm | 5-Methylcytosine [periplasm] + H+ [periplasm] → 5-Methylcytosine [cytosol] + H+ [cytosol] | several | - | - | -
Methanol reversible transport via diffusion (periplasm) | Methanol [periplasm] ⇌ Methanol [cytosol] | several | - | none (spontaneous) | -
D-methionine transport via ABC system (periplasm) | ATP [cytosol] + H2O [cytosol] + D-Methionine [periplasm] → ADP [cytosol] + H+ [cytosol] + D-Methionine [cytosol] + Phosphate [cytosol] | several | - | (k141_20_149 and k141_28_37) or (k141_20_150 and k141_28_36) or (k141_20_148 and k141_28_36 and k141_28_37) | -
L-methionine transport via ABC system (periplasm) | ATP [cytosol] + H2O [cytosol] + L-Methionine [periplasm] → ADP [cytosol] + H+ [cytosol] + L-Methionine [cytosol] + Phosphate [cytosol] | several | - | (k141_20_149 and k141_28_37) or (k141_20_150 and k141_28_36) or (k141_20_148 and k141_28_36 and k141_28_37) or (k141_28_126 and k141_28_31 and k141_7_7) | -
S-methylmethionine permease (periplasm) | H+ [periplasm] + S-Methyl-L-methionine [periplasm] → H+ [cytosol] + S-Methyl-L-methionine [cytosol] | several | - | k141_16_14 | -
Manganese (Mn+2) transport in via proton symport (periplasm) | H+ [periplasm] + Manganese [periplasm] → H+ [cytosol] + Manganese [cytosol] | several | - | k141_28_503 or k141_2_4 | -
Nitrate transport via ABC system (periplasm) | ATP [cytosol] + H2O [cytosol] + Nitrate [periplasm] → ADP [cytosol] + H+ [cytosol] + Nitrate [cytosol] + Phosphate [cytosol] | several | 3.6.3.26 | k141_20_190 or (k141_14_15 and k141_28_265) or (k141_28_265 and k141_5_153) | -

Subsystem: Transport, Inner Membrane